Valine, leucine and isoleucine biosynthesis in Rickettsia prowazekii str. RpGvF24
Subsystem of Path2Models BMID000000140809, a genome-scale metabolic model of Rickettsia prowazekii str. RpGvF24. It holds 8 reactions and 2 genes.
The model assigns no subsystems; reactions are grouped by the KEGG pathway of their KEGG reaction, so a group may be only a fragment of its pathway. Arrows are two-way because the pipeline did not curate directions.

1. L-Valine:pyruvate aminotransferase, EC 2.6.1.66
   3-methyl-2-oxobutanoate + L-alanine zwitterion <-> L-valine zwitterion + pyruvate  (intracellular)
   Genes: MA7_02075
   KEGG R01215

2. L-Valine:2-oxoglutarate aminotransferase, EC 2.6.1.42, 2.6.1.6
   3-methyl-2-oxobutanoate + L-glutamate <-> L-valine zwitterion + 2-oxoglutarate  (intracellular)
   Genes: MA7_02075
   KEGG R01214

3. L-Isoleucine:2-oxoglutarate aminotransferase, EC 2.6.1.42, 2.6.1.67
   2-oxoglutarate + L-isoleucine zwitterion <-> (S)-3-methyl-2-oxovalerate + L-glutamate  (intracellular)
   Genes: MA7_02075
   KEGG R02199

4. L-Isoleucine:NAD+ oxidoreductase(deaminating), EC 1.4.1.9
   H2O + L-isoleucine zwitterion + NAD(+) <-> H(+) + NADH(2-) + NH4(+) + (S)-3-methyl-2-oxovalerate  (intracellular)
   Genes: MA7_02075
   KEGG R02196

5. L-leucine:NAD+ oxidoreductase (deaminating), EC 1.4.1.9
   H(+) + NADH(2-) + NH4(+) + 4-methyl-2-oxopentanoate <-> L-leucine zwitterion + H2O + NAD(+)  (intracellular)
   Genes: MA7_02075
   KEGG R01088

6. L-Leucine:2-oxoglutarate aminotransferase, EC 2.6.1.42, 2.6.1.6, 2.6.1.67
   4-methyl-2-oxopentanoate + L-glutamate <-> L-leucine zwitterion + 2-oxoglutarate  (intracellular)
   Genes: MA7_02075
   KEGG R01090

7. L-Valine:NAD+ oxidoreductase(deaminating), EC 1.4.1.23, 1.4.1.9
   H(+) + NADH(2-) + NH4(+) + 3-methyl-2-oxobutanoate <-> L-valine zwitterion + H2O + NAD(+)  (intracellular)
   Genes: MA7_02075
   KEGG R01434

8. L-threonine ammonia-lyase (2-oxobutanoate-forming), EC 4.3.1.19
   NH4(+) + 2-oxobutanoate <-> L-threonine zwitterion  (intracellular)
   Genes: MA7_02180
   KEGG R00996

Genes: MA7_02180, MA7_02075